purine deoxyribonucleosides degradation II in an organism or community that the file does not name
Subsystem of filtered-Reactions.tbl (DriesClose/Validation-PaRMMoSaHN), a genome-scale metabolic model of an organism or community that the file does not name. It holds 11 reactions and 2 genes.

- Phosphate + Adenosine <=> Ribose 1-phosphate + Adenine in the cytosol. Adenosine:phosphate alpha-D-ribosyltransferase (EC 2.4.2.1), encoded by BPNJPA_00385.
- Phosphate + Deoxyadenosine <=> Adenine + deoxyribose-1-phosphate in the cytosol. Deoxyadenosine:orthophosphate ribosyltransferase (EC 2.4.2.1), encoded by BPNJPA_00385.
- Phosphate + Deoxyguanosine <=> Guanine + deoxyribose-1-phosphate in the cytosol. Deoxyguanosine:orthophosphate ribosyltransferase (EC 2.4.2.2, 2.4.2.4), encoded by BPNJPA_00385 or BPNJPA_00405.
- Phosphate + Guanosine <=> Ribose 1-phosphate + Guanine in the cytosol. guanosine:phosphate alpha-D-ribosyltransferase (EC 2.4.2.1), encoded by BPNJPA_00385.
- Phosphate + Inosine <=> Ribose 1-phosphate + HYXN in the cytosol. inosine:phosphate alpha-D-ribosyltransferase (EC 2.4.2.1), encoded by BPNJPA_00385.
- Phosphate + Deoxyinosine <=> HYXN + deoxyribose-1-phosphate in the cytosol. Deoxyinosine:orthophosphate ribosyltransferase (EC 2.4.2.2, 2.4.2.4), encoded by BPNJPA_00385 or BPNJPA_00405.
- Phosphate + Deoxyuridine <=> Uracil + deoxyribose-1-phosphate in the cytosol. deoxyuridine:orthophosphate 2-deoxy-D-ribosyltransferase (EC 2.4.2.2, 2.4.2.4), encoded by BPNJPA_00385 or BPNJPA_00405.
- Phosphate + Nebularine <=> Ribose 1-phosphate + Purine in the cytosol. purine-nucleoside:phosphate ribosyltransferase (EC 2.4.2.1), encoded by BPNJPA_00385.
- Phosphate + N-Ribosylnicotinamide => H+ + Ribose 1-phosphate + Nicotinamide in the cytosol. N-Ribosylnicotinamide:orthophosphate ribosyltransferase (EC 2.4.2.1), encoded by BPNJPA_00385.
- Phosphate + Nicotinate D-ribonucleoside => H+ + Ribose 1-phosphate + Niacin in the cytosol. Nicotinate D-ribonucleoside:orthophosphate ribosyltransferase (EC 2.4.2.1), encoded by BPNJPA_00385.
- Phosphate + Xanthosine => Ribose 1-phosphate + XAN in the cytosol. Xanthosine:orthophosphate ribosyltransferase (EC 2.4.2.1), encoded by BPNJPA_00385.

Genes: BPNJPA_00385, BPNJPA_00405